Fatty acid metabolism - Bacteriovorax stolpii
KEGG pathway bsto01212
Organism: Bacteriovorax stolpii (Prokaryotes > Bacteria > Bdellovibrionota > Bacteriovorax)
Derived from the reference map by orthology, which does not show that the pathway is active here.
Class: Pathway map

Fatty acid biosynthesis, elongation (module M00083, complete in this genome)
(1) Acetyl-[acyl-carrier protein] + Malonyl-[acyl-carrier protein] => Acetoacetyl-[acp]. Acetyl-[acyl-carrier protein] + Malonyl-[acyl-carrier protein] <=> Acetoacetyl-[acp] + CO2 + Acyl-carrier protein (R04355, EC 2.3.1.179). Catalysed by 3-oxoacyl-[acyl-carrier-protein] synthase II: C0V70_08435, fabF (C0V70_14775).
(2) Acetoacetyl-[acp] => (3R)-3-Hydroxybutanoyl-[acyl-carrier protein]. (3R)-3-Hydroxybutanoyl-[acyl-carrier protein] + NADP+ <=> Acetoacetyl-[acp] + NADPH + H+ (R04533, EC 1.1.1.100). Catalysed by 3-oxoacyl-[acyl-carrier protein] reductase: C0V70_08380, C0V70_10240, C0V70_14765.
(3) (3R)-3-Hydroxybutanoyl-[acyl-carrier protein] => But-2-enoyl-[acyl-carrier protein]. (3R)-3-Hydroxybutanoyl-[acyl-carrier protein] <=> But-2-enoyl-[acyl-carrier protein] + H2O (R04428, EC 4.2.1.59). Catalysed by 3-hydroxyacyl-[acyl-carrier-protein] dehydratase: C0V70_04180, C0V70_08385, C0V70_15140.
(4) But-2-enoyl-[acyl-carrier protein] => Butyryl-[acp]. Butyryl-[acp] + NAD+ <=> But-2-enoyl-[acyl-carrier protein] + NADH + H+ (R04429, EC 1.3.1.9). Catalysed by enoyl-[acyl-carrier protein] reductase I: C0V70_08390, C0V70_11235; enoyl-[acyl-carrier protein] reductase II: C0V70_09355. Alternatively: Butyryl-[acp] + NADP+ <=> But-2-enoyl-[acyl-carrier protein] + NADPH + H+ (R04430, EC 1.3.1.10). Catalysed by enoyl-[acyl-carrier protein] reductase I: C0V70_08390, C0V70_11235.
(5) Butyryl-[acp] + Malonyl-[acyl-carrier protein] => 3-Oxohexanoyl-[acp]. Butyryl-[acp] + Malonyl-[acyl-carrier protein] <=> 3-Oxohexanoyl-[acp] + CO2 + Acyl-carrier protein (R04952, EC 2.3.1.179). Catalysed by 3-oxoacyl-[acyl-carrier-protein] synthase II: C0V70_08435, fabF.
(6) 3-Oxohexanoyl-[acp] => (3R)-3-Hydroxyhexanoyl-[acyl-carrier protein]. (3R)-3-Hydroxyhexanoyl-[acyl-carrier protein] + NADP+ <=> 3-Oxohexanoyl-[acp] + NADPH + H+ (R04953, EC 1.1.1.100). Catalysed by 3-oxoacyl-[acyl-carrier protein] reductase: C0V70_08380, C0V70_10240, C0V70_14765.
(7) (3R)-3-Hydroxyhexanoyl-[acyl-carrier protein] => trans-Hex-2-enoyl-[acp]. (3R)-3-Hydroxyhexanoyl-[acyl-carrier protein] <=> trans-Hex-2-enoyl-[acp] + H2O (R04954, EC 4.2.1.59). Catalysed by 3-hydroxyacyl-[acyl-carrier-protein] dehydratase: C0V70_04180, C0V70_08385, C0V70_15140.
(8) trans-Hex-2-enoyl-[acp] => Hexanoyl-[acp]. Hexanoyl-[acp] + NAD+ <=> trans-Hex-2-enoyl-[acp] + NADH + H+ (R04955, EC 1.3.1.9). Catalysed by enoyl-[acyl-carrier protein] reductase I: C0V70_08390, C0V70_11235; enoyl-[acyl-carrier protein] reductase II: C0V70_09355. Alternatively: Hexanoyl-[acp] + NADP+ <=> trans-Hex-2-enoyl-[acp] + NADPH + H+ (R04956, EC 1.3.1.10). Catalysed by enoyl-[acyl-carrier protein] reductase I: C0V70_08390, C0V70_11235.
(9) Hexanoyl-[acp] + Malonyl-[acyl-carrier protein] => 3-Oxooctanoyl-[acp]. Hexanoyl-[acp] + Malonyl-[acyl-carrier protein] <=> 3-Oxooctanoyl-[acp] + CO2 + Acyl-carrier protein (R04957, EC 2.3.1.179). Catalysed by 3-oxoacyl-[acyl-carrier-protein] synthase II: C0V70_08435, fabF.
(10) 3-Oxooctanoyl-[acp] => (3R)-3-Hydroxyoctanoyl-[acyl-carrier protein]. (3R)-3-Hydroxyoctanoyl-[acyl-carrier protein] + NADP+ <=> 3-Oxooctanoyl-[acp] + NADPH + H+ (R04536, EC 1.1.1.100). Catalysed by 3-oxoacyl-[acyl-carrier protein] reductase: C0V70_08380, C0V70_10240, C0V70_14765.
(11) (3R)-3-Hydroxyoctanoyl-[acyl-carrier protein] => trans-Oct-2-enoyl-[acp]. (3R)-3-Hydroxyoctanoyl-[acyl-carrier protein] <=> trans-Oct-2-enoyl-[acp] + H2O (R04537, EC 4.2.1.59). Catalysed by 3-hydroxyacyl-[acyl-carrier-protein] dehydratase: C0V70_04180, C0V70_08385, C0V70_15140.
(12) trans-Oct-2-enoyl-[acp] => Octanoyl-[acp]. Octanoyl-[acp] + NAD+ <=> trans-Oct-2-enoyl-[acp] + NADH + H+ (R04958, EC 1.3.1.9). Catalysed by enoyl-[acyl-carrier protein] reductase I: C0V70_08390, C0V70_11235; enoyl-[acyl-carrier protein] reductase II: C0V70_09355. Alternatively: Octanoyl-[acp] + NADP+ <=> trans-Oct-2-enoyl-[acp] + NADPH + H+ (R04959, EC 1.3.1.10). Catalysed by enoyl-[acyl-carrier protein] reductase I: C0V70_08390, C0V70_11235.
(13) Octanoyl-[acp] + Malonyl-[acyl-carrier protein] => 3-Oxodecanoyl-[acp]. Octanoyl-[acp] + Malonyl-[acyl-carrier protein] <=> 3-Oxodecanoyl-[acp] + CO2 + Acyl-carrier protein (R04960, EC 2.3.1.179). Catalysed by 3-oxoacyl-[acyl-carrier-protein] synthase II: C0V70_08435, fabF.
(14) 3-Oxodecanoyl-[acp] => (3R)-3-Hydroxydecanoyl-[acyl-carrier protein]. (3R)-3-Hydroxydecanoyl-[acyl-carrier protein] + NADP+ <=> 3-Oxodecanoyl-[acp] + NADPH (R04534, EC 1.1.1.100). Catalysed by 3-oxoacyl-[acyl-carrier protein] reductase: C0V70_08380, C0V70_10240, C0V70_14765.
(15) (3R)-3-Hydroxydecanoyl-[acyl-carrier protein] => trans-Dec-2-enoyl-[acp]. (3R)-3-Hydroxydecanoyl-[acyl-carrier protein] <=> trans-Dec-2-enoyl-[acp] + H2O (R04535, EC 4.2.1.59). Catalysed by 3-hydroxyacyl-[acyl-carrier-protein] dehydratase: C0V70_04180, C0V70_08385, C0V70_15140.
(16) trans-Dec-2-enoyl-[acp] => Decanoyl-[acp]. Decanoyl-[acp] + NAD+ <=> trans-Dec-2-enoyl-[acp] + NADH + H+ (R04961, EC 1.3.1.9). Catalysed by enoyl-[acyl-carrier protein] reductase I: C0V70_08390, C0V70_11235; enoyl-[acyl-carrier protein] reductase II: C0V70_09355. Alternatively: Decanoyl-[acp] + NADP+ <=> trans-Dec-2-enoyl-[acp] + NADPH + H+ (R04962, EC 1.3.1.10). Catalysed by enoyl-[acyl-carrier protein] reductase I: C0V70_08390, C0V70_11235.
(17) Decanoyl-[acp] + Malonyl-[acyl-carrier protein] => 3-Oxododecanoyl-[acp]. Decanoyl-[acp] + Malonyl-[acyl-carrier protein] <=> 3-Oxododecanoyl-[acp] + CO2 + Acyl-carrier protein (R04963, EC 2.3.1.179). Catalysed by 3-oxoacyl-[acyl-carrier-protein] synthase II: C0V70_08435, fabF.
(18) 3-Oxododecanoyl-[acp] => (3R)-3-Hydroxydodecanoyl-[acyl-carrier protein]. (3R)-3-Hydroxydodecanoyl-[acyl-carrier protein] + NADP+ <=> 3-Oxododecanoyl-[acp] + NADPH + H+ (R04964, EC 1.1.1.100). Catalysed by 3-oxoacyl-[acyl-carrier protein] reductase: C0V70_08380, C0V70_10240, C0V70_14765.
(19) (3R)-3-Hydroxydodecanoyl-[acyl-carrier protein] => trans-Dodec-2-enoyl-[acp]. (3R)-3-Hydroxydodecanoyl-[acyl-carrier protein] <=> trans-Dodec-2-enoyl-[acp] + H2O (R04965, EC 4.2.1.59). Catalysed by 3-hydroxyacyl-[acyl-carrier-protein] dehydratase: C0V70_04180, C0V70_08385, C0V70_15140.
(20) trans-Dodec-2-enoyl-[acp] => Dodecanoyl-[acyl-carrier protein]. Dodecanoyl-[acyl-carrier protein] + NAD+ <=> trans-Dodec-2-enoyl-[acp] + NADH + H+ (R04724, EC 1.3.1.9). Catalysed by enoyl-[acyl-carrier protein] reductase I: C0V70_08390, C0V70_11235; enoyl-[acyl-carrier protein] reductase II: C0V70_09355. Alternatively: Dodecanoyl-[acyl-carrier protein] + NADP+ <=> trans-Dodec-2-enoyl-[acp] + NADPH + H+ (R04725, EC 1.3.1.10). Catalysed by enoyl-[acyl-carrier protein] reductase I: C0V70_08390, C0V70_11235.
(21) Dodecanoyl-[acyl-carrier protein] + Malonyl-[acyl-carrier protein] => 3-Oxotetradecanoyl-[acp]. Dodecanoyl-[acyl-carrier protein] + Malonyl-[acyl-carrier protein] <=> 3-Oxotetradecanoyl-[acp] + CO2 + Acyl-carrier protein (R04726, EC 2.3.1.179). Catalysed by 3-oxoacyl-[acyl-carrier-protein] synthase II: C0V70_08435, fabF.
(22) 3-Oxotetradecanoyl-[acp] => (3R)-3-Hydroxytetradecanoyl-[acyl-carrier protein]. (3R)-3-Hydroxytetradecanoyl-[acyl-carrier protein] + NADP+ <=> 3-Oxotetradecanoyl-[acp] + NADPH + H+ (R04566, EC 1.1.1.100). Catalysed by 3-oxoacyl-[acyl-carrier protein] reductase: C0V70_08380, C0V70_10240, C0V70_14765.
(23) (3R)-3-Hydroxytetradecanoyl-[acyl-carrier protein] => trans-Tetradec-2-enoyl-[acp]. (3R)-3-Hydroxytetradecanoyl-[acyl-carrier protein] <=> trans-Tetradec-2-enoyl-[acp] + H2O (R04568, EC 4.2.1.59). Catalysed by 3-hydroxyacyl-[acyl-carrier-protein] dehydratase: C0V70_04180, C0V70_08385, C0V70_15140.
(24) trans-Tetradec-2-enoyl-[acp] => Tetradecanoyl-[acp]. Tetradecanoyl-[acp] + NAD+ <=> trans-Tetradec-2-enoyl-[acp] + NADH + H+ (R04966, EC 1.3.1.9). Catalysed by enoyl-[acyl-carrier protein] reductase I: C0V70_08390, C0V70_11235; enoyl-[acyl-carrier protein] reductase II: C0V70_09355. Alternatively: Tetradecanoyl-[acp] + NADP+ <=> trans-Tetradec-2-enoyl-[acp] + NADPH + H+ (R04967, EC 1.3.1.10). Catalysed by enoyl-[acyl-carrier protein] reductase I: C0V70_08390, C0V70_11235.
(25) Tetradecanoyl-[acp] + Malonyl-[acyl-carrier protein] => 3-Oxohexadecanoyl-[acp]. Tetradecanoyl-[acp] + Malonyl-[acyl-carrier protein] <=> 3-Oxohexadecanoyl-[acp] + CO2 + Acyl-carrier protein (R04968, EC 2.3.1.179). Catalysed by 3-oxoacyl-[acyl-carrier-protein] synthase II: C0V70_08435, fabF.
(26) 3-Oxohexadecanoyl-[acp] => (3R)-3-Hydroxypalmitoyl-[acyl-carrier protein]. (3R)-3-Hydroxypalmitoyl-[acyl-carrier protein] + NADP+ <=> 3-Oxohexadecanoyl-[acp] + NADPH + H+ (R04543, EC 1.1.1.100). Catalysed by 3-oxoacyl-[acyl-carrier protein] reductase: C0V70_08380, C0V70_10240, C0V70_14765.
(27) (3R)-3-Hydroxypalmitoyl-[acyl-carrier protein] => trans-Hexadec-2-enoyl-[acp]. (3R)-3-Hydroxypalmitoyl-[acyl-carrier protein] <=> trans-Hexadec-2-enoyl-[acp] + H2O (R04544, EC 4.2.1.59). Catalysed by 3-hydroxyacyl-[acyl-carrier-protein] dehydratase: C0V70_04180, C0V70_08385, C0V70_15140.
(28) trans-Hexadec-2-enoyl-[acp] => Hexadecanoyl-[acp]. Hexadecanoyl-[acp] + NAD+ <=> trans-Hexadec-2-enoyl-[acp] + NADH + H+ (R04969, EC 1.3.1.9). Catalysed by enoyl-[acyl-carrier protein] reductase I: C0V70_08390, C0V70_11235; enoyl-[acyl-carrier protein] reductase II: C0V70_09355. Alternatively: Hexadecanoyl-[acp] + NADP+ <=> trans-Hexadec-2-enoyl-[acp] + NADPH + H+ (R04970, EC 1.3.1.10). Catalysed by enoyl-[acyl-carrier protein] reductase I: C0V70_08390, C0V70_11235.

beta-Oxidation (module M00087, complete in this genome)
(1) Palmitoyl-CoA => trans-Hexadec-2-enoyl-CoA. Palmitoyl-CoA + FAD <=> trans-Hexadec-2-enoyl-CoA + FADH2 (R01279, EC 1.3.8.7). Catalysed by acyl-CoA dehydrogenase: C0V70_18575.
(2) trans-Hexadec-2-enoyl-CoA <=> (S)-3-Hydroxyhexadecanoyl-CoA. (S)-3-Hydroxyhexadecanoyl-CoA <=> trans-Hexadec-2-enoyl-CoA + H2O (R04738, EC 4.2.1.17). Catalysed by enoyl-CoA hydratase: C0V70_08125; 3-hydroxyacyl-CoA dehydrogenase / enoyl-CoA hydratase / 3-hydroxybutyryl-CoA epimerase: C0V70_09645.
(3) (S)-3-Hydroxyhexadecanoyl-CoA <=> 3-Oxopalmitoyl-CoA. (S)-3-Hydroxyhexadecanoyl-CoA + NAD+ <=> 3-Oxopalmitoyl-CoA + NADH + H+ (R04737, EC 1.1.1.35). Catalysed by 3-hydroxyacyl-CoA dehydrogenase / enoyl-CoA hydratase / 3-hydroxybutyryl-CoA epimerase: C0V70_09645.
(4) 3-Oxopalmitoyl-CoA <=> Tetradecanoyl-CoA + Acetyl-CoA. Tetradecanoyl-CoA + Acetyl-CoA <=> CoA + 3-Oxopalmitoyl-CoA (R03991, EC 2.3.1.16). Catalysed by acetyl-CoA acyltransferase: C0V70_09650.
(5) Tetradecanoyl-CoA => trans-Tetradec-2-enoyl-CoA. Tetradecanoyl-CoA + FAD <=> trans-Tetradec-2-enoyl-CoA + FADH2 (R03990, EC 1.3.8.7). Catalysed by acyl-CoA dehydrogenase: C0V70_18575.
(6) trans-Tetradec-2-enoyl-CoA <=> (S)-3-Hydroxytetradecanoyl-CoA. (S)-3-Hydroxytetradecanoyl-CoA <=> trans-Tetradec-2-enoyl-CoA + H2O (R04740, EC 4.2.1.17). Catalysed by enoyl-CoA hydratase: C0V70_08125; 3-hydroxyacyl-CoA dehydrogenase / enoyl-CoA hydratase / 3-hydroxybutyryl-CoA epimerase: C0V70_09645.
(7) (S)-3-Hydroxytetradecanoyl-CoA <=> 3-Oxotetradecanoyl-CoA. (S)-3-Hydroxytetradecanoyl-CoA + NAD+ <=> 3-Oxotetradecanoyl-CoA + NADH (R04739, EC 1.1.1.35). Catalysed by 3-hydroxyacyl-CoA dehydrogenase / enoyl-CoA hydratase / 3-hydroxybutyryl-CoA epimerase: C0V70_09645.
(8) 3-Oxotetradecanoyl-CoA <=> Lauroyl-CoA + Acetyl-CoA. Lauroyl-CoA + Acetyl-CoA <=> CoA + 3-Oxotetradecanoyl-CoA (R03858, EC 2.3.1.16). Catalysed by acetyl-CoA acyltransferase: C0V70_09650.
(9) Lauroyl-CoA => 2-trans-Dodecenoyl-CoA. Lauroyl-CoA + FAD <=> 2-trans-Dodecenoyl-CoA + FADH2 (R03857, EC 1.3.8.7). Catalysed by acyl-CoA dehydrogenase: C0V70_18575.
(10) 2-trans-Dodecenoyl-CoA <=> (S)-3-Hydroxydodecanoyl-CoA. (S)-3-Hydroxydodecanoyl-CoA <=> 2-trans-Dodecenoyl-CoA + H2O (R04170, EC 4.2.1.17). Catalysed by enoyl-CoA hydratase: C0V70_08125; 3-hydroxyacyl-CoA dehydrogenase / enoyl-CoA hydratase / 3-hydroxybutyryl-CoA epimerase: C0V70_09645.
(11) (S)-3-Hydroxydodecanoyl-CoA <=> 3-Oxododecanoyl-CoA. (S)-3-Hydroxydodecanoyl-CoA + NAD+ <=> 3-Oxododecanoyl-CoA + NADH + H+ (R04741, EC 1.1.1.35). Catalysed by 3-hydroxyacyl-CoA dehydrogenase / enoyl-CoA hydratase / 3-hydroxybutyryl-CoA epimerase: C0V70_09645.
(12) 3-Oxododecanoyl-CoA <=> Decanoyl-CoA + Acetyl-CoA. Decanoyl-CoA + Acetyl-CoA <=> CoA + 3-Oxododecanoyl-CoA (R04742, EC 2.3.1.16). Catalysed by acetyl-CoA acyltransferase: C0V70_09650.
(13) Decanoyl-CoA => trans-Dec-2-enoyl-CoA. Decanoyl-CoA + FAD <=> trans-Dec-2-enoyl-CoA + FADH2 (R04754, EC 1.3.8.7). Catalysed by acyl-CoA dehydrogenase: C0V70_18575.
(14) trans-Dec-2-enoyl-CoA <=> (S)-Hydroxydecanoyl-CoA. (S)-Hydroxydecanoyl-CoA <=> trans-Dec-2-enoyl-CoA + H2O (R04744, EC 4.2.1.17). Catalysed by enoyl-CoA hydratase: C0V70_08125; 3-hydroxyacyl-CoA dehydrogenase / enoyl-CoA hydratase / 3-hydroxybutyryl-CoA epimerase: C0V70_09645.
(15) (S)-Hydroxydecanoyl-CoA <=> 3-Oxodecanoyl-CoA. Reaction R04743. No gene is listed for this step.
(16) 3-Oxodecanoyl-CoA <=> Octanoyl-CoA + Acetyl-CoA. Octanoyl-CoA + Acetyl-CoA <=> CoA + 3-Oxodecanoyl-CoA (R03778, EC 2.3.1.16). Catalysed by acetyl-CoA acyltransferase: C0V70_09650.
(17) Octanoyl-CoA => trans-Oct-2-enoyl-CoA. Octanoyl-CoA + FAD <=> trans-Oct-2-enoyl-CoA + FADH2 (R03777, EC 1.3.8.7). Catalysed by acyl-CoA dehydrogenase: C0V70_18575.
(18) trans-Oct-2-enoyl-CoA <=> (S)-3-Hydroxyoctanoyl-CoA. (S)-3-Hydroxyoctanoyl-CoA <=> trans-Oct-2-enoyl-CoA + H2O (R04746, EC 4.2.1.17). Catalysed by enoyl-CoA hydratase: C0V70_08125; 3-hydroxyacyl-CoA dehydrogenase / enoyl-CoA hydratase / 3-hydroxybutyryl-CoA epimerase: C0V70_09645.
(19) (S)-3-Hydroxyoctanoyl-CoA <=> 3-Oxooctanoyl-CoA. (S)-3-Hydroxyoctanoyl-CoA + NAD+ <=> 3-Oxooctanoyl-CoA + NADH + H+ (R04745, EC 1.1.1.35). Catalysed by 3-hydroxyacyl-CoA dehydrogenase / enoyl-CoA hydratase / 3-hydroxybutyryl-CoA epimerase: C0V70_09645.
(20) 3-Oxooctanoyl-CoA <=> Hexanoyl-CoA + Acetyl-CoA. Hexanoyl-CoA + Acetyl-CoA <=> CoA + 3-Oxooctanoyl-CoA (R04747, EC 2.3.1.16). Catalysed by acetyl-CoA acyltransferase: C0V70_09650.
(21) Hexanoyl-CoA => trans-Hex-2-enoyl-CoA. Hexanoyl-CoA + FAD <=> trans-Hex-2-enoyl-CoA + FADH2 (R04751, EC 1.3.8.7). Catalysed by acyl-CoA dehydrogenase: C0V70_18575.
(22) trans-Hex-2-enoyl-CoA <=> (S)-Hydroxyhexanoyl-CoA. (S)-Hydroxyhexanoyl-CoA <=> trans-Hex-2-enoyl-CoA + H2O (R04749, EC 4.2.1.17). Catalysed by enoyl-CoA hydratase: C0V70_08125; 3-hydroxyacyl-CoA dehydrogenase / enoyl-CoA hydratase / 3-hydroxybutyryl-CoA epimerase: C0V70_09645.
(23) (S)-Hydroxyhexanoyl-CoA <=> 3-Oxohexanoyl-CoA. (S)-Hydroxyhexanoyl-CoA + NAD+ <=> 3-Oxohexanoyl-CoA + NADH + H+ (R04748, EC 1.1.1.35). Catalysed by 3-hydroxyacyl-CoA dehydrogenase / enoyl-CoA hydratase / 3-hydroxybutyryl-CoA epimerase: C0V70_09645.
(24) 3-Oxohexanoyl-CoA <=> Butanoyl-CoA + Acetyl-CoA. Acetyl-CoA + Butanoyl-CoA <=> CoA + 3-Oxohexanoyl-CoA (R01177, EC 2.3.1.16, 2.3.1.9). Catalysed by acetyl-CoA C-acetyltransferase: C0V70_09650, C0V70_12325, C0V70_14635.
(25) Butanoyl-CoA <=> Crotonoyl-CoA. Butanoyl-CoA + FAD <=> FADH2 + Crotonoyl-CoA (R01175, EC 1.3.8.7). Catalysed by acyl-CoA dehydrogenase: C0V70_18575.
(26) Crotonoyl-CoA <=> (S)-3-Hydroxybutanoyl-CoA. (S)-3-Hydroxybutanoyl-CoA <=> Crotonoyl-CoA + H2O (R03026, EC 4.2.1.17). Catalysed by enoyl-CoA hydratase: C0V70_08125; 3-hydroxyacyl-CoA dehydrogenase / enoyl-CoA hydratase / 3-hydroxybutyryl-CoA epimerase: C0V70_09645.
(27) (S)-3-Hydroxybutanoyl-CoA <=> Acetoacetyl-CoA. (S)-3-Hydroxybutanoyl-CoA + NAD+ <=> Acetoacetyl-CoA + NADH + H+ (R01975, EC 1.1.1.35). Catalysed by 3-hydroxyacyl-CoA dehydrogenase / enoyl-CoA hydratase / 3-hydroxybutyryl-CoA epimerase: C0V70_09645.
(28) Acetoacetyl-CoA <=> Acetyl-CoA. 2 Acetyl-CoA <=> CoA + Acetoacetyl-CoA (R00238, EC 2.3.1.16, 2.3.1.9). Catalysed by acetyl-CoA C-acetyltransferase: C0V70_09650, C0V70_12325, C0V70_14635.

Fatty acid biosynthesis, initiation (module M00082, partly present)
(1) Acetyl-CoA => Malonyl-CoA. ATP + Acetyl-CoA + HCO3- <=> ADP + Orthophosphate + Malonyl-CoA (R00742, EC 6.4.1.2). Catalysed by acetyl-CoA carboxylase, biotin carboxylase subunit: C0V70_17925.
(2) Malonyl-CoA => Malonyl-[acyl-carrier protein]. Malonyl-CoA + Acyl-carrier protein <=> CoA + Malonyl-[acyl-carrier protein] (R01626, EC 2.3.1.39). Catalysed by [acyl-carrier-protein] S-malonyltransferase: fabD (C0V70_14760).
(3) From the substrate of step 1: Acetyl-CoA => Acetyl-[acyl-carrier protein]. Reaction R01624. No gene is listed for this step.
(4) Acetyl-[acyl-carrier protein] + Malonyl-[acyl-carrier protein] => Acetoacetyl-[acp]. Reaction R04355 (C0V70_08435, fabF), as in step 1 of module M00083.
- Alternative to steps 3-4: Acetyl-CoA + Malonyl-[acyl-carrier protein] => Acetoacetyl-[acp]. Acetyl-CoA + Malonyl-[acyl-carrier protein] <=> Acetoacetyl-[acp] + CoA + CO2 (R10707, EC 2.3.1.180). Catalysed by 3-oxoacyl-[acyl-carrier-protein] synthase III: C0V70_10245, C0V70_11505, C0V70_14755.

Further reactions
- Hexadecanoic acid => Palmitoyl-CoA. ATP + Hexadecanoic acid + CoA <=> AMP + Palmitoyl-CoA + Diphosphate (R01280, EC 6.2.1.3). Catalysed by long-chain-fatty-acid---CoA ligase: C0V70_00775, C0V70_02865.
- Hexadecanoyl-[acp] => 3-Oxostearoyl-[acp]. Hexadecanoyl-[acp] + Malonyl-[acyl-carrier protein] <=> 3-Oxostearoyl-[acp] + Acyl-carrier protein + CO2 (R07762, EC 2.3.1.179). Catalysed by 3-oxoacyl-[acyl-carrier-protein] synthase II: C0V70_08435, fabF.
- 3-Oxostearoyl-[acp] => (3R)-3-Hydroxyoctadecanoyl-[acyl-carrier protein]. 3-Oxostearoyl-[acp] + NADPH + H+ <=> (3R)-3-Hydroxyoctadecanoyl-[acyl-carrier protein] + NADP+ (R07763, EC 1.1.1.100). Catalysed by 3-oxoacyl-[acyl-carrier protein] reductase: C0V70_08380, C0V70_10240, C0V70_14765.
- (3R)-3-Hydroxyoctadecanoyl-[acyl-carrier protein] => (2E)-Octadecenoyl-[acp]. (3R)-3-Hydroxyoctadecanoyl-[acyl-carrier protein] <=> (2E)-Octadecenoyl-[acp] + H2O (R07764, EC 2.3.1.-, 4.2.1.-). Catalysed by 3-hydroxyacyl-[acyl-carrier-protein] dehydratase: C0V70_04180, C0V70_08385, C0V70_15140.
- (2E)-Octadecenoyl-[acp] => Octadecanoyl-[acyl-carrier protein]. (2E)-Octadecenoyl-[acp] + NADH + H+ <=> Octadecanoyl-[acyl-carrier protein] + NAD+ (R07765, EC 1.3.1.9). Catalysed by enoyl-[acyl-carrier protein] reductase I: C0V70_08390, C0V70_11235; enoyl-[acyl-carrier protein] reductase II: C0V70_09355.
- Links Stearoyl-CoA and Oleoyl-CoA. Stearoyl-CoA + 2 Ferrocytochrome b5 + Oxygen + 2 H+ <=> Oleoyl-CoA + 2 Ferricytochrome b5 + 2 H2O (R02222, EC 1.14.19.1). Catalysed by stearoyl-CoA desaturase (Delta-9 desaturase): C0V70_09470, C0V70_15195.

Modules complete in this genome
- beta-Oxidation, acyl-CoA synthesis (M00086)
- Fatty acid biosynthesis, elongation (M00083)
- beta-Oxidation (M00087)
